One subsystem of iAF1260_fromGAMS (auz107/DS_Lab), a genome-scale metabolic model of an organism or community that the file does not name: 9 reactions.
The model file names no subsystems; reactions are grouped by the subsystem or pathway that their identifiers have in BiGG, VMH, KEGG or MetaCyc, so a group may be only a fragment of its pathway.

1. acetate kinase, EC 2.7.2.1, 2.7.2.15
   Acetate [periplasm] + ATP [cytosol] <-> ADP [cytosol] + Acetyl phosphate [cytosol]

2. phosphotransacetylase, EC 2.3.1.8
   Phosphate [periplasm] + Acetyl-CoA [cytosol] <-> CoA [cytosol] + Acetyl phosphate [cytosol]

3. acetyl-CoA synthetase, EC 6.2.1.1
   CoA [cytosol] + ATP [cytosol] + Acetate [periplasm] -> Acetyl-CoA [cytosol] + AMP [periplasm] + Diphosphate [cytosol]

4. acetaldehyde dehydrogenase (acetylating), EC 1.2.1.10
   CoA [cytosol] + Acetaldehyde [periplasm] + NAD+ [cytosol] <-> Acetyl-CoA [cytosol] + H+ [periplasm] + NADH [cytosol]

5. alcohol dehydrogenase (ethanol), EC 1.1.1.1, 1.1.1.71
   NAD+ [cytosol] + Ethanol [periplasm] <-> Acetaldehyde [periplasm] + NADH [cytosol] + H+ [periplasm]

6. D-lactate dehydrogenase, EC 1.1.1.28
   NAD+ [cytosol] + lac-D [periplasm] <-> NADH [cytosol] + H+ [periplasm] + Pyruvate [periplasm]

7. pyruvate formate lyase, EC 2.3.1.54
   CoA [cytosol] + Pyruvate [periplasm] -> Formate [periplasm] + Acetyl-CoA [cytosol]

8. Formate-hydrogen lyase
   Formate + H+ -> H2 + CO2  (periplasm)

9. oxaloacetate decarboxylase, EC 1.1.1.38, 1.1.1.40, 4.1.1.3
   H+ [periplasm] + Oxaloacetate [cytosol] -> Pyruvate [periplasm] + CO2 [periplasm]

Subsystem: Pyruvate metabolism